One subsystem of AGORA2 Helicobacter pylori UM018, a genome-scale metabolic model of Helicobacter pylori UM018, version 2.01: 31 reactions and 20 genes.
Reactions are grouped by the subsystem they have in other AGORA2 strains.

- D-Arabinose 5-phosphate + Water + Phosphoenolpyruvate <-> 3-Deoxy-D-manno-octulosonate 8-phosphate + hydrogenphosphate in the cytoplasm. 3-deoxy-D-manno-octulosonic-acid 8-phosphate synthease, reversible (EC 2.5.1.55), encoded by H264_RS0103520.
- Water + 3-Deoxy-D-manno-octulosonate 8-phosphate -> 3-Deoxy-D-manno-2-octulosonate + hydrogenphosphate in the cytoplasm. 3-deoxy-manno-octulosonate-8-phosphatase (EC 3.1.3.45), encoded by H264_RS0103410 or WP_024113415.1.
- CTP + 3-Deoxy-D-manno-2-octulosonate -> CMP-3-deoxy-D-manno-octulosonate + Diphosphate in the cytoplasm. 3-deoxy-manno-octulosonate cytidylyltransferase (EC 2.7.7.38), encoded by H264_RS0101200 or WP_024113071.1 or H264_RS0101105.
- CMP-3-deoxy-D-manno-octulosonate + KDO-lipid IV(A) <-> CMP + proton + KDO(2)-lipid IV(A) in the cytoplasm. 3-deoxy-D-manno-octulosonic acid transferase (EC 2.4.99.13), no gene assigned.
- Dodecanoyl-ACP (n-C12:0ACP) + KDO(2)-lipid IV(A) -> acyl carrier protein + KDO(2)-lipid IV(A) with laurate in the cytoplasm. Endotoxin Synthesis (lauroyl transferase) (EC 2.3.1.-), encoded by H264_RS0101455.
- KDO(2)-lipid IV(A) with laurate + Myristoyl-ACP (n-C14:0ACP) -> acyl carrier protein + KDO(2)-lipid (A) in the cytoplasm. Endotoxin Synthesis (myristoyl transferase) (EC 2.3.1.-), no gene assigned.
- ADP-L-glycero-D-manno-heptose + KDO(2)-lipid (A) -> ADP + proton + heptosyl-kdo2-lipidA in the cytoplasm. heptosyltransferase I (LPS core synthesis) (EC 2.4.1.-), encoded by WP_024113123.1 or H264_RS0101450.
- ADP-L-glycero-D-manno-heptose + heptosyl-kdo2-lipidA -> ADP + proton + heptosyl-heptosyl-kdo2-lipidA in the cytoplasm. heptosyltransferase II (LPS core synthesis) (EC 2.4.1.-), encoded by H264_RS0108180 or H264_RS0100860.
- ATP + heptosyl-heptosyl-kdo2-lipidA -> ADP + proton + phospho-heptosyl-heptosyl-kdo2-lipidA in the cytoplasm. LPS heptose kinase I (LPS core synthesis) (EC 2.7.1.166), no gene assigned.
- ADP-L-glycero-D-manno-heptose + phospho-heptosyl-heptosyl-kdo2-lipidA -> ADP + proton + heptosyl-phospho-heptosyl-heptosyl-kdo2-lipidA in the cytoplasm. heptosyltransferase III (LPS core synthesis) (EC 2.4.1.-), no gene assigned.
- ATP + heptosyl-phospho-heptosyl-heptosyl-kdo2-lipidA -> ADP + proton + phospho-heptosyl-phospho-heptosyl-heptosyl-kdo2-lipidA in the cytoplasm. LPS heptose kinase II (LPS core synthesis) (EC 2.7.1.167), no gene assigned.
- CMP-3-deoxy-D-manno-octulosonate + phospho-heptosyl-phospho-heptosyl-heptosyl-kdo2-lipidA -> CMP + proton + kdo-phospho-heptosyl-phospho-heptosyl-heptosyl-kdo2-lipidA in the cytoplasm. 3-deoxy-D-manno-octulosonic acid transferase III (LPS core biosynthesis) (EC 2.4.99.12), no gene assigned.
- dTDP-L-rhamnose + kdo-phospho-heptosyl-phospho-heptosyl-heptosyl-kdo2-lipidA -> dTDP + proton + inner core oligosaccharide lipid A (E coli) in the cytoplasm. rhamnosyltransferase I (LPS core biosynthesis) (EC 2.4.1.-), no gene assigned.
- inner core oligosaccharide lipid A (E coli) + UDPglucose -> glucosyl-inner core oligosaccharide lipid A + proton + UDP in the cytoplasm. glucosyltransferase I (LPS core synthesis) (EC 2.4.1.-), no gene assigned.
- glucosyl-inner core oligosaccharide lipid A + UDPglucose -> galactosyl-glucosyl-inner core oligosaccharide lipid A + proton + UDP in the cytoplasm. galactosyltransferase I (LPS core synthesis) (EC 2.4.1.-), no gene assigned.
- galactosyl-glucosyl-inner core oligosaccharide lipid A + UDPglucose -> glucosyl-galactosyl-glucosyl-inner core oligosaccharide lipid A + proton + UDP in the cytoplasm. glucosyltransferase II (LPS core synthesis) (EC 2.4.1.-), no gene assigned.
- glucosyl-galactosyl-glucosyl-inner core oligosaccharide lipid A + UDPglucose -> glucosyl-glucosyl-galactosyl-glucosyl-inner core oligosaccharide lipid A + proton + UDP in the cytoplasm. glucosyltransferase III (LPS core synthesis) (EC 2.4.1.-), no gene assigned.
- ADP-L-glycero-D-manno-heptose + glucosyl-glucosyl-galactosyl-glucosyl-inner core oligosaccharide lipid A -> ADP + core oligosaccharide lipid A + proton in the cytoplasm. heptosyltransferase IV (LPS core synthesis) (EC 2.4.1.56), no gene assigned.
- CMP-3-deoxy-D-manno-octulosonate + 2,3,23-Tetrakis(beta-hydroxymyristoyl)-D-glucosaminyl-1,6-beta-D-glucosamine 1,4-bisphosphate -> CMP + proton + KDO-lipid IV(A) in the cytoplasm. 3-deoxy-D-manno-octulosonic acid transferase (EC 2.4.99.12), no gene assigned.
- D-Arabinose + Pyruvate -> 3-Deoxy-D-manno-2-octulosonate in the cytoplasm. 3-Deoxy-D-manno-octulosonate synthase (EC 4.1.2.23), no gene assigned.
- Sedoheptulose 7-phosphate <-> D-Glycero-D-manno-heptose 7-phosphate in the cytoplasm. sedoheptulose 7-phosphate isomerase (reversible) (EC 5.3.1.-), no gene assigned.
- ATP + D-Glycero-D-manno-heptose 7-phosphate -> ADP + D-Glycero-D-manno-heptose 1,7-bisphosphate + proton in the cytoplasm. D-glycero-D-manno-heptose 7-phosphate kinase (EC 2.7.1.167, 2.7.7.70), no gene assigned.
- D-Glycero-D-manno-heptose 1,7-bisphosphate + Water -> D-Glycero-D-manno-heptose 1-phosphate + hydrogenphosphate in the cytoplasm. D-glycero-D-manno-heptose 1,7-bisphosphate phosphatase (EC 3.1.3.82, 3.1.3.83), encoded by H264_RS0104145.
- ATP + D-Glycero-D-manno-heptose 1-phosphate + proton -> ADP-D-glycero-D-manno-heptose + Diphosphate in the cytoplasm. D-glycero-D-manno-hepose 1-phosphate adenyltransferase (EC 2.7.1.167, 2.7.7.70), no gene assigned.
- ADP-D-glycero-D-manno-heptose -> ADP-L-glycero-D-manno-heptose in the cytoplasm. ADP-D-glycero-D-manno-heptose epimerase (EC 5.1.3.20), encoded by H264_RS0104140.
- dTDP-4-dehydro-6-deoxy-L-mannose(2-) + proton + Nicotinamide adenine dinucleotide phosphate - reduced <-> dTDP-L-rhamnose + Nicotinamide adenine dinucleotide phosphate in the cytoplasm. dTDP-4-dehydrorhamnose reductase, reversible (EC 1.1.1.133), no gene assigned.
- Water + UDP-3-O-(3-hydroxytetradecanoyl)-N-acetylglucosamine -> Acetate + UDP-3-O-(3-hydroxytetradecanoyl)-D-glucosamine in the cytoplasm. UDP-3-O-acetylglucosamine deacetylase (EC 3.5.1.108), encoded by H264_RS0101995 or WP_024113205.1.
- (R)-3-Hydroxytetradecanoyl-[acyl-carrier protein] + UDP-3-O-(3-hydroxytetradecanoyl)-D-glucosamine -> acyl carrier protein + proton + UDP-2,3-bis(3-hydroxytetradecanoyl)glucosamine in the cytoplasm. UDP-3-O-(3-hydroxymyristoyl)glucosamine acyltransferase (EC 2.3.1.191), encoded by H264_RS0103730.
- 2,3-Bis(3-hydroxytetradecanoyl)-beta-D-glucosaminyl 1-phosphate + UDP-2,3-bis(3-hydroxytetradecanoyl)glucosamine -> proton + Lipid A Disaccharide + UDP in the cytoplasm. Lipid A disaccaride synthase (EC 2.4.1.182), encoded by WP_024113527.1 or H264_RS0104180.
- ATP + Lipid A Disaccharide -> ADP + proton + 2,3,23-Tetrakis(beta-hydroxymyristoyl)-D-glucosaminyl-1,6-beta-D-glucosamine 1,4-bisphosphate in the cytoplasm. Tetraacyldisaccharide 4kinase (EC 2.7.1.130), encoded by H264_RS0101695 or WP_024113160.1.
- Water + UDP-2,3-bis(3-hydroxytetradecanoyl)glucosamine -> 2 proton + 2,3-Bis(3-hydroxytetradecanoyl)-beta-D-glucosaminyl 1-phosphate + UMP in the cytoplasm. UDP-sugar hydrolase (EC 3.6.1.45), no gene assigned.

Subsystem: Lipopolysaccharide biosynthesis